Lipopolysaccharide Biosynthesis / Recycling in Orientia tsutsugamushi str. Boryong
Subsystem of KBase model GCF_000063545.1, a genome-scale metabolic model of Orientia tsutsugamushi str. Boryong. It holds 10 reactions.
The model file names no subsystems; reactions are grouped by the subsystem or pathway that their identifiers have in BiGG, VMH, KEGG or MetaCyc, so a group may be only a fragment of its pathway.

1. LPS heptose kinase I (LPS core synthesis)
   ATP + heptosyl-heptosyl-kdo2-lipidA → ADP + 4 H+ + phospho-heptosyl-heptosyl-kdo2-lipidA  (cytosol)

2. heptosyltransferase III (LPS core synthesis)
   ADP-L-glycero-D-manno-heptose + phospho-heptosyl-heptosyl-kdo2-lipidA → ADP + heptosyl-phospho-heptosyl-heptosyl-kdo2-lipidA  (cytosol)

3. LPS heptose kinase II (LPS core synthesis)
   ATP + heptosyl-phospho-heptosyl-heptosyl-kdo2-lipidA → ADP + H+ + phospho-heptosyl-phospho-heptosyl-heptosyl-kdo2-lipidA  (cytosol)

4. 3-deoxy-D-manno-octulosonic acid transferase III (LPS core biosynthesis)
   CMP-KDO + phospho-heptosyl-phospho-heptosyl-heptosyl-kdo2-lipidA → CMP + H+ + kdo-phospho-heptosyl-phospho-heptosyl-heptosyl-kdo2-lipidA  (cytosol)

5. rhamnosyltransferase I (LPS core biosynthesis)
   4 H+ + dTDP-rhamnose + kdo-phospho-heptosyl-phospho-heptosyl-heptosyl-kdo2-lipidA → dTDP + inner core oligosaccharide lipid A  (cytosol)

6. glucosyltransferase I (LPS core synthesis)
   UDP-glucose + inner core oligosaccharide lipid A → UDP + 4 H+ + glucosyl-inner core oligosaccharide lipid A  (cytosol)

7. galactosyltransferase I (LPS core synthesis)
   UDP-glucose + glucosyl-inner core oligosaccharide lipid A → UDP + galactosyl-glucosyl-inner core oligosaccharide lipid A  (cytosol)

8. glucosyltransferase II (LPS core synthesis)
   UDP-glucose + galactosyl-glucosyl-inner core oligosaccharide lipid A → UDP + glucosyl-galactosyl-glucosyl-inner core oligosaccharide lipid A  (cytosol)

9. glucosyltransferase III (LPS core synthesis)
   UDP-glucose + glucosyl-galactosyl-glucosyl-inner core oligosaccharide lipid A → UDP + glucosyl-glucosyl-galactosyl-glucosyl-inner core oligosaccharide lipid A  (cytosol)

10. heptosyltransferase IV (LPS core synthesis)
   ADP-L-glycero-D-manno-heptose + glucosyl-glucosyl-galactosyl-glucosyl-inner core oligosaccharide lipid A → ADP + core oligosaccharide lipid A  (cytosol)